Lactobacillus agilis strain UMNLA6 (Tjmoutinho/Lactobacillus): genome-scale metabolic model of Ligilactobacillus agilis
File 1601.7.xml in the GitHub repository Tjmoutinho/Lactobacillus.

The model has 1025 reactions, 1083 metabolites and 506 genes. Metabolites by compartment: cytosol 1000, extracellular 83.
The model file names no subsystems; reactions are grouped by the subsystem or pathway that their identifiers have in BiGG, VMH, KEGG or MetaCyc, so a group may be only a fragment of its pathway.

Subsystems (reactions, genes):
- Reactions with no subsystem: 273, 206
- Transport: 87, 61
- Exchange and demand reactions: 84, 0
- Purine metabolism: 53, 37
- Pyrimidine metabolism: 43, 36
- Glycolysis / Gluconeogenesis: 22, 30
- Arginine and proline metabolism: 18, 15
- Fatty acid biosynthesis: 18, 5
- Galactose metabolism: 17, 15
- Glycine, serine and threonine metabolism: 15, 20
- Amino sugar and nucleotide sugar metabolism: 14, 16
- Porphyrin and chlorophyll metabolism: 14, 1
- Pentose phosphate pathway: 14, 17
- Histidine metabolism: 13, 12
- Alanine, aspartate and glutamate metabolism: 12, 15
- Nicotinate and nicotinamide metabolism: 12, 9
- Pantothenate and CoA biosynthesis: 11, 6
- Cysteine and methionine metabolism: 11, 10
- Biosynthesis of unsaturated fatty acids: 10, 1
- One carbon pool by folate: 10, 6
- Starch and sucrose metabolism: 9, 9
- Pentose and glucuronate interconversions: 9, 11
- Glycerophospholipid metabolism: 9, 10
- Terpenoid backbone biosynthesis: 9, 8
- Ubiquinone and other terpenoid-quinone biosynthesis: 9, 9
- Propanoate metabolism: 8, 10
- Fructose and mannose metabolism: 8, 8
- Peptidoglycan biosynthesis: 7, 6
- Streptomycin biosynthesis: 7, 9
- Lysine biosynthesis: 7, 4
- Vitamin B6 metabolism: 7, 5
- Fatty acid elongation: 7, 2
- Pyruvate metabolism: 7, 9
- Naphthalene degradation: 7, 4
- Primary bile acid biosynthesis: 6, 4
- Anthocyanin biosynthesis: 6, 1
- Citrate cycle (TCA cycle): 5, 3
- Phenylalanine, tyrosine and tryptophan biosynthesis: 5, 4
- Folate biosynthesis: 4, 3
- Glutathione metabolism: 4, 4
- Glycerolipid metabolism: 4, 7
- Atrazine degradation: 4, 3
- Retinol metabolism: 4, 4
- Glyoxylate and dicarboxylate metabolism: 4, 3
- Carbon fixation in photosynthetic organisms: 4, 4
- Valine, leucine and isoleucine degradation: 4, 2
- Thiamine metabolism: 4, 4
- Sphingolipid metabolism: 3, 2
- Methane metabolism: 3, 6
- Ascorbate and aldarate metabolism: 3, 4
- Taurine and hypotaurine metabolism: 3, 6
- Geraniol degradation: 3, 1
- D-Alanine metabolism: 3, 2
- Butanoate metabolism: 3, 2
- Chloroalkane and chloroalkene degradation: 3, 4
- Drug metabolism - cytochrome P450: 3, 3
- D-Glutamine and D-glutamate metabolism: 3, 3
- Limonene and pinene degradation: 2, 1
- glycerol-3-phosphate to cytochrome bo oxidase electron transfer: 2, 1
- beta-Alanine metabolism: 2, 2
- Inositol phosphate metabolism: 2, 1
- Phenylalanine metabolism: 2, 3
- Fatty Acid Degradation: 2, 4
- Steroid biosynthesis: 2, 1
- Riboflavin metabolism: 2, 1
- Ether lipid metabolism: 2, 1
- Polycyclic aromatic hydrocarbon degradation: 2, 1
- Lysine degradation: 2, 1
- Tryptophan metabolism: 2, 1
- Carotenoid biosynthesis: 2, 5
- Glycosphingolipid biosynthesis - ganglio series: 2, 2
- Benzoate degradation: 2, 1
- Drug metabolism - other enzymes: 2, 2
- superpathway of chorismate metabolism: 2, 0
- S-adenosyl-L-methionine cycle I: 1, 2
- superpathway of purines degradation in plants: 1, 1
- (aminomethyl)phosphonate degradation: 1, 1
- Phosphonate and phosphinate metabolism: 1, 1
- pyruvate fermentation to opines: 1, 1
- L-proline biosynthesis II (from arginine): 1, 2
- poly(ribitol phosphate) wall teichoic acid biosynthesis I (B. subtilis): 1, 1
- fructan biosynthesis: 1, 1
- glycerol degradation I: 1, 3
- citrate lyase activation: 1, 1
- Butirosin and neomycin biosynthesis: 1, 1
- Clavulanic acid biosynthesis: 1, 2
- Synthesis and degradation of ketone bodies: 1, 1
- Lipoic acid metabolism: 1, 1
- succinoglycan biosynthesis: 1, 1
- Flavone and flavonol biosynthesis: 1, 1
- rubber biosynthesis: 1, 1
- Nitrogen metabolism: 1, 1
- sophoraflavanone G biosynthesis: 1, 1
- glycerol degradation V: 1, 3
- heterolactic fermentation: 1, 1
- ATP biosynthesis: 1, 5
- Lipopolysaccharide biosynthesis: 1, 1
- superpathway of methylglyoxal degradation: 1, 2
- aerobic respiration I (cytochrome c): 1, 3
- dibenzothiophene desulfurization: 1, 1
- lactose degradation II: 1, 1
- Cyanoamino acid metabolism: 1, 1
- Metabolism of xenobiotics by cytochrome P450: 1, 3
- L-methionine salvage from L-homocysteine: 1, 1
- L-lysine biosynthesis V: 1, 1
- Sesquiterpenoid and triterpenoid biosynthesis: 1, 1
- C5-Branched dibasic acid metabolism: 1, 1
- Tyrosine metabolism: 1, 3
- sedoheptulose bisphosphate bypass: 1, 3
- Polyketide sugar unit biosynthesis: 1, 1
- pentose phosphate pathway (oxidative branch) I: 1, 1
- 2'-deoxymugineic acid phytosiderophore biosynthesis: 1, 1
- superpathway of pentose and pentitol degradation: 1, 1
- L-isoleucine degradation I: 1, 0
- L-leucine degradation I: 1, 0
- enterobacterial common antigen biosynthesis: 1, 0

Biomass reaction GramPositiveBiomass auto biomass: 41.2914 ATP + 0.00793966 NAD + 0.00793966 NADP + 0.00793966 CoA + 0.00793966 FAD + 0.00793966 Pyridoxal phosphate + 0.00793966 S-Adenosyl-L-methionine + 0.261005 L-Glutamate + 0.00793966 Heme + 0.00793966 Mn2+ + 0.409331 Glycine + 0.00793966 Zn2+ + 0.267561 L-Alanine + 0.0424026 GTP + 0.323695 L-Lysine + 0.148326 L-Aspartate + 0.00793966 GSH + 0.00793966 Sulfate + 0.193398 L-Arginine + 0.0261242 CTP + 0.261005 L-Glutamine + 0.216753 L-Serine + 0.00793966 TPP + 0.00793966 Cu2+ + 0.113498 L-Methionine + 0.0282247 UTP + 0.00793966 Ca2+ + 0.0544956 L-Tryptophan + 0.176189 L-Phenylalanine + 41.257 H+ + 0.11104 L-Tyrosine + 0.056954 L-Cysteine + 0.00793966 Tetrahydrofolate + 0.00793966 Cl- + 0.34746 L-Leucine + 0.0157734 dATP + 0.00793966 Putrescine + 0.0819482 L-Histidine + 0.161028 L-Proline + 0.148326 L-Asparagine + 0.00793966 Co2+ + 0.307716 L-Valine + 0.186842 L-Threonine + 0.00793966 Calomide + 0.00793966 10-Formyltetrahydrofolate + 0.00793966 K+ + 0.00793966 Riboflavin + 0.0111024 dGTP + 0.00793966 Mg + 0.00793966 Spermidine + 0.270429 L-Isoleucine + 0.00793966 5-Methyltetrahydrofolate + 0.0111024 dCTP + 0.0157734 TTP + 0.00793966 Siroheme + 0.00180606 Bactoprenyl diphosphate + 0.00793966 Fe2+ + 0.00793966 fe3 + 0.00180606 tcam + 0.00793966 ACP + 0.00793966 2-Demethylmenaquinone 8 + 0.00793966 Menaquinone 8 + 0.00858713 phosphatidylethanolamine dioctadecanoyl + 0.00858713 Phosphatidylglycerol dioctadecanoyl + 0.00793966 Ubiquinone-8 + 0.00180606 Peptidoglycan polymer (n subunits) + 0.00180606 glycerol teichoic acid (n=45), linked, unsubstituted + 0.00180606 glycerol teichoic acid (n=45), linked, D-ala substituted + 0.00180606 glycerol teichoic acid (n=45), linked, glucose substituted + 0.00858713 Diisoheptadecanoylphosphatidylethanolamine + 0.00858713 Dianteisoheptadecanoylphosphatidylethanolamine + 0.00858713 Diisoheptadecanoylphosphatidylglycerol + 0.00858713 Dianteisoheptadecanoylphosphatidylglycerol + 0.00180606 Stearoyllipoteichoic acid (n=24), linked, unsubstituted + 0.00180606 Isoheptadecanoyllipoteichoic acid (n=24), linked, unsubstituted + 0.00180606 Anteisoheptadecanoyllipoteichoic acid (n=24), linked, unsubstituted + 0.00180606 Stearoyllipoteichoic acid (n=24), linked, glucose substituted + 0.00180606 Isoheptadecanoyllipoteichoic acid (n=24), linked, glucose substituted + 0.00180606 Anteisoheptadecanoyllipoteichoic acid (n=24), linked, glucose substituted + 0.00180606 Stearoyllipoteichoic acid (n=24), linked, N-acetyl-D-glucosamine + 0.00180606 Isoheptadecanoyllipoteichoic acid (n=24), linked, N-acetyl-D-glucosamine + 0.00180606 Anteisoheptadecanoyllipoteichoic acid (n=24), linked, N-acetyl-D-glucosamine + 0.00180606 Stearoyllipoteichoic acid (n=24), linked, D-alanine substituted + 0.00180606 Isoheptadecanoyllipoteichoic acid (n=24), linked, D-alanine substituted + 0.00180606 Anteisoheptadecanoyllipoteichoic acid (n=24), linked, D-alanine substituted + 0.00858713 Stearoylcardiolipin (B. subtilis) + 0.00858713 Isoheptadecanoylcardiolipin (B. subtilis) + 0.00858713 Anteisoheptadecanoylcardiolipin (B. subtilis) + Protein biosynthesis + DNA replication + RNA transcription => 45.354 H2O + 41.257 ADP + 41.2491 Phosphate + 0.184898 PPi + 0.00793966 Dimethylbenzimidazole + 0.00793966 Cobinamide + Biomass + 0.00793966 apo-ACP + 0.00722423 Peptidoglycan polymer (n-1 subunits)